gimme_rna_output (diCenzo-GC/Tn-Core): Glyoxylate and dicarboxylate metabolism
Organism: an organism or community that the file does not name
16 reactions and 37 genes.
The model file names no subsystems; reactions are grouped by the subsystem or pathway that their identifiers have in BiGG, VMH, KEGG or MetaCyc, so a group may be only a fragment of its pathway.

1. 3 Hydroxybutanoyl CoA NADP oxidoreductase, EC 1.1.1.36
   NADP + (R)-3-Hydroxybutanoyl-CoA → H+ + NADPH + Acetoacetyl-CoA  (cytosol)
   Genes: smc03878
   Note: PROTEIN_ASSOCIATION:phbB;KEGG_RID:R01977;PROTEIN_CLASS:1.1.1.36

2. Glycerate NAD oxidoreductase, EC 1.1.1.60
   NAD + Glycerate → H+ + NADH + Tartronate semialdehyde  (cytosol)
   Genes: smc00133 or smc00274 or smb20668 or smb20679
   Note: PROTEIN_ASSOCIATION:(smc00133 or smc00274 or smb20668 or glxR);KEGG_RID:R01745;PROTEIN_CLASS:1.1.1.60

3. hydrogen-peroxide:hydrogen-peroxide oxidoreductase, EC 1.11.1.21, 1.11.1.6
   2 H2O2 → 2 H2O + O2  (cytosol)
   Genes: smb20007 or sma2379 or smc00819
   Note: PROTEIN_ASSOCIATION:(catC or katB or katA);KEGG_RID:R00009;PROTEIN_CLASS:1.11.1.6

4. Glycerate NADP oxidoreductase, EC 1.1.1.60
   NADP + Glycerate → H+ + NADPH + Tartronate semialdehyde  (cytosol)
   Genes: smc00133 or smc00274 or smb20668 or smb20679
   Note: PROTEIN_ASSOCIATION:(smc00133 or smc00274 or smb20668 or glxR);KEGG_RID:R01747;PROTEIN_CLASS:1.1.1.60

5. (3R)-3-Hydroxybutanoyl-CoA hydro-lyase, EC 4.2.1.55
   (R)-3-Hydroxybutanoyl-CoA → H2O + Crotonyl-CoA  (cytosol)
   Genes: sma1408 or smc04398
   Note: PROTEIN_ASSOCIATION:(sma1408 or smc04398);KEGG_RID:R03027;PROTEIN_CLASS:4.2.1.55

6. 10-Formyltetrahydrofolate amidohydrolase, EC 3.5.1.10
   H2O + 10-Formyltetrahydrofolate → H+ + Formate + Tetrahydrofolate  (cytosol)
   Genes: sma2141 or smc03205 or smc04154
   Note: PROTEIN_ASSOCIATION:(purU3 or purU1 or purU);KEGG_RID:R00944;PROTEIN_CLASS:3.5.1.10

7. Formate:NAD+ oxidoreductase, EC 1.17.1.9, 1.2.1.2
   NAD + Formate → CO2 + NADH  (cytosol)
   Genes: smc00609 or sma0007 or sma0478 or smc03085
   Note: PROTEIN_ASSOCIATION:(dmsA or fdoI or sma0478 or fdsC);KEGG_RID:R00519;PROTEIN_CLASS:1.2.1.2

8. Formate:NAD+ oxidoreductase, EC 1.17.1.9, 1.2.1.2
   NAD + Formate → CO2 + NADH  (cytosol)
   Genes: (smc02524 and smc02525 and smc04444 and smc03085 and smc03086) or (sma0002 and sma0005 and sma0007 and sma0009)
   Note: PROTEIN_ASSOCIATION:((fdsG and fdsB and fdsA and fdsC and fdsD) or (fdoG and fdoH and fdoI and fdhE));PROTEIN_CLASS:1.2.1.2

9. glycine synthase, EC 1.4.4.2, 1.8.1.4, 2.1.2.10
   Glycine + NAD + Tetrahydrofolate → CO2 + NADH + NH3 + 5-10-Methylenetetrahydrofolate  (cytosol)
   Genes: sma2145
   Note: PROTEIN_ASSOCIATION:sma2145;PROTEIN_CLASS:2.7.2.2

10. Hydroxypyruvate ketol-isomerase, EC 5.3.1.22
   Hydroxypyruvate → Tartronate semialdehyde  (cytosol)
   Genes: smb20669 or smb20680
   Note: PROTEIN_ASSOCIATION:(smb20669 or hyi);KEGG_RID:R01394;PROTEIN_CLASS:5.3.1.22

11. Isocitrate glyoxylate-lyase, EC 4.1.3.1
   Isocitrate → Succinate + Glyoxalate  (cytosol)
   Genes: smc00768
   Note: PROTEIN_ASSOCIATION:aceA;KEGG_RID:R00479;PROTEIN_CLASS:4.1.3.1

12. Glyoxylate carboxy-lyase (dimerizing), EC 4.1.1.47
   H+ + 2 Glyoxalate → CO2 + Tartronate semialdehyde  (cytosol)
   Genes: smb20681
   Note: PROTEIN_ASSOCIATION:gcl;KEGG_RID:R00013;PROTEIN_CLASS:4.1.1.47

13. glycolaldehyde:NAD+ oxidoreductase, EC 1.2.1.21
   H2O + NAD + Glycolaldehyde → 2 H+ + NADH + Glycolate  (cytosol)
   Genes: unknown gene
   Note: PROTEIN_ASSOCIATION:Unknown;KEGG_RID:R01333;PROTEIN_CLASS:1.2.1.21

14. Glycolate:NAD+ oxidoreductase, EC 1.1.1.26, 1.1.1.29, 1.1.99.14
   NAD + Glycolate → H+ + NADH + Glyoxalate  (cytosol)
   Genes: smc02849 and (smc00340 or sma2137 or smc02849 or smc01943 or smb20535)
   Note: PROTEIN_ASSOCIATION:(smc02849 and (smc00340 or sma2137 or smc02849 or smc01943 or smb20535));KEGG_RID:R00717;PROTEIN_CLASS:1.1.1.29

15. Glycolate:NADP+ oxidoreductase, EC 1.1.1.26, 1.1.1.79
   NADP + Glycolate → H+ + NADPH + Glyoxalate  (cytosol)
   Genes: smc02849 and (smc00340 or sma2137 or smc02849 or smc01943 or smb20535)
   Note: PROTEIN_ASSOCIATION:(smc02849 and (smc00340 or sma2137 or smc02849 or smc01943 or smb20535));KEGG_RID:R00465;PROTEIN_CLASS:1.1.1.79

16. (S)-2-Hydroxy-acid:oxygen 2-oxidoreductase, EC 1.1.3.15
   O2 + Glycolate → H2O2 + Glyoxalate  (cytosol)
   Genes: smc00832 and smc00833 and smc00926
   Note: PROTEIN_ASSOCIATION:(glcD and glcE and glcF);KEGG_RID:R00475;PROTEIN_CLASS:1.1.3.15

Genes: smc02849, smc00340, sma2137, smc01943, smb20535, smb20681, smc00609, sma0007, sma0478, smc03085, smc03878, smc00133, smc00274, smb20668, smb20679, smb20007, sma2379, smc00819, sma1408, smc04398, sma2141, smc03205, smc04154, smc00832, smc00833, smc00926, smb20669, smb20680, smc00768, sma2145, smc02524, smc02525, smc04444, smc03086, sma0002, sma0005, sma0009